propanoyl-CoA degradation II in an organism or community that the file does not name
Subsystem of C_beijerinckii_791 (DriesClose/Validation-PaRMMoSaHN), a genome-scale metabolic model of an organism or community that the file does not name. It holds 7 reactions and 4 genes.

1. 3-Hydroxypropionyl-CoA hydro-lyase (rxn02181_c0), EC 4.2.1.116
   3-Hydroxypropanoyl-CoA <-> H2O + Acrylyl-CoA  (cytosol)
   Genes: HFBJIN_01720 or HFBJIN_10555 or HFBJIN_23100

2. rxn02260 (rxn02260_c0), EC 3.1.2.4
   H2O + 3-Hydroxypropanoyl-CoA -> 2 H+ + CoA + Hydracrylic acid  (cytosol)
   Genes: HFBJIN_01720 or HFBJIN_10555 or HFBJIN_23100

3. 3-hydroxypropanoate:NAD+ oxidoreductase (rxn01174_c0), EC 1.1.1.59
   NAD + Hydracrylic acid <-> H+ + NADH + 3-Oxopropanoate  (cytosol)
   Genes: HFBJIN_22385

4. rxn02261 (rxn02261_c0), EC 3.1.2.4
   H2O + 3-Hydroxypropanoyl-CoA -> 2 H+ + CoA + Hydracrylic acid  (cytosol)
   Genes: HFBJIN_01720 or HFBJIN_10555 or HFBJIN_23100

5. 3-Hydroxy-2-methylpropanoyl-CoA hydrolase (rxn02406_c0), EC 3.1.2.4
   H2O + 3-Hydroxyisobutyryl-CoA -> 2 H+ + CoA + 3-Hydroxyisobutyrate  (cytosol)
   Genes: HFBJIN_01720 or HFBJIN_10555 or HFBJIN_23100

6. (S)-3-Hydroxyisobutyryl-CoA hydrolase (rxn03433_c0), EC 3.1.2.4
   H2O + (S)-3-Hydroxyisobutyryl-CoA -> H+ + CoA + 3-Hydroxyisobutyrate  (cytosol)
   Genes: HFBJIN_01720 or HFBJIN_10555 or HFBJIN_23100

7. 3-Hydroxy-2-methylpropanoyl-CoA hydrolase (rxn15401_c0), EC 3.1.2.4
   H2O + 3-Hydroxyisobutyryl-CoA -> 2 H+ + CoA + (2R)-3-hydroxy-2-methylpropanoate  (cytosol)
   Genes: HFBJIN_01720 or HFBJIN_10555 or HFBJIN_23100